# Pantothenate and CoA biosynthesis - Curtobacterium sp. TXMA1
KEGG pathway curt00770
Organism: Curtobacterium sp. TXMA1 (Prokaryotes > Bacteria > Actinomycetota > Curtobacterium)
Projected from a reference pathway through KEGG orthologs, so not all of it need apply to this organism.
Only part of this genome's gene assignments is listed here.
Class: Metabolism > Metabolism of cofactors and vitamins

[Coenzyme A biosynthesis, pantothenate => CoA (module M00120, complete in this genome)]
Step 1: Pantothenate => D-4'-Phosphopantothenate. ATP + Pantothenate <=> ADP + D-4'-Phosphopantothenate (R03018, EC 2.7.1.33). Catalysed by type I pantothenate kinase: coaA (LCG91_14895).
Step 2: D-4'-Phosphopantothenate => (R)-4'-Phosphopantothenoyl-L-cysteine. Reaction R04230 or R04231.
Step 3: (R)-4'-Phosphopantothenoyl-L-cysteine => Pantetheine 4'-phosphate. Reaction R03269.
Step 4: Pantetheine 4'-phosphate <=> Dephospho-CoA. ATP + Pantetheine 4'-phosphate <=> Diphosphate + Dephospho-CoA (R03035, EC 2.7.7.3). Catalysed by pantetheine-phosphate adenylyltransferase: coaD (LCG91_09760).
Step 5: Dephospho-CoA => CoA. ATP + Dephospho-CoA <=> ADP + CoA (R00130, EC 2.7.1.24). Catalysed by dephospho-CoA kinase: coaE (LCG91_08460).

[Further reactions]
  L-Valine <=> 3-Methyl-2-oxobutanoic acid. L-Valine + 2-Oxoglutarate <=> 3-Methyl-2-oxobutanoic acid + L-Glutamate (R01214, EC 2.6.1.42). Catalysed by branched-chain amino acid aminotransferase: LCG91_09970.
  Pyruvate => (S)-2-Acetolactate. (S)-2-Acetolactate + CO2 <=> 2 Pyruvate (R00226, EC 2.2.1.6). Catalysed by acetolactate synthase I/III small subunit: ilvN (LCG91_10005).
  (S)-2-Acetolactate => (R)-2,3-Dihydroxy-3-methylbutanoate. (R)-2,3-Dihydroxy-3-methylbutanoate + NADP+ <=> (S)-2-Acetolactate + NADPH + H+ (R04439, EC 1.1.1.86). Catalysed by ketol-acid reductoisomerase: ilvC (LCG91_10000).
  (R)-2,3-Dihydroxy-3-methylbutanoate => 3-Methyl-2-oxobutanoic acid. (R)-2,3-Dihydroxy-3-methylbutanoate <=> 3-Methyl-2-oxobutanoic acid + H2O (R04441, EC 4.2.1.9). Catalysed by dihydroxy-acid dehydratase: ilvD (LCG91_10015).
  Pantetheine => Pantetheine 4'-phosphate. ATP + Pantetheine <=> ADP + Pantetheine 4'-phosphate (R02971, EC 2.7.1.33). Catalysed by type I pantothenate kinase: coaA.
  N-((R)-Pantothenoyl)-L-cysteine => (R)-4'-Phosphopantothenoyl-L-cysteine. ATP + N-((R)-Pantothenoyl)-L-cysteine <=> ADP + (R)-4'-Phosphopantothenoyl-L-cysteine (R04391, EC 2.7.1.33). Catalysed by type I pantothenate kinase: coaA.

[Modules complete in this genome]
  Valine/isoleucine biosynthesis, pyruvate => valine / 2-oxobutanoate => isoleucine (M00019)
  Coenzyme A biosynthesis, pantothenate => CoA (M00120)
